purine deoxyribonucleosides degradation I in an organism that the file does not name
Subsystem of halo_metacycmodel_50 (Halo-GEM), a genome-scale metabolic model of an organism that the file does not name. It holds 4 reactions and 2 genes.

1. deoxyguanosine phosphorylase, EC 2.4.2.1
   2'-deoxyguanosine + phosphate ⇌ 2-deoxy-alpha-D-ribose 1-phosphate + guanine  (system)
   Genes: g2888

2. deoxyinosine phosphorylase, EC 2.4.2.1
   2'-deoxyinosine + phosphate ⇌ 2-deoxy-alpha-D-ribose 1-phosphate + hypoxanthine  (system)
   Genes: g2888

3. deoxyadenosine phosphorylase, EC 2.4.2.1
   2'-deoxyadenosine + phosphate ⇌ adenine + 2-deoxy-alpha-D-ribose 1-phosphate  (system)
   Genes: g2888

4. deoxyadenosine deaminase, EC 3.5.4.4
   2'-deoxyadenosine + H+ + H2O → ammonium + 2'-deoxyinosine  (system)
   Genes: g3710